AGORA2 Helicobacter pylori OK113: Fatty acid synthesis
Organism: Helicobacter pylori OK113
99 reactions and 6 genes.
Reactions are grouped by the subsystem they have in other AGORA2 strains.

1. 2-methylpropionyl-ACPmalonyl-[acyl-carrier-protein] C-acyltransferase (decarboxylating), EC 2.3.1.41
   2-methylpropionyl-ACP,isobutyryl-ACP + H+ + Malonyl-[acyl-carrier protein] => 4-methyl-3-oxo-pentanoyl-ACP + acyl carrier protein + CO2  (cytoplasm)
   Genes: HPOK113_RS02960 and HPOK113_RS01110
   MetaNetX MNXR47568

2. 4-methyl-3-oxo-pentanoyl-ACPNADP+ oxidoreductase, EC 1.1.1.100
   4-methyl-3-oxo-pentanoyl-ACP + H+ + NADPH <=> 4-methyl-3-hydroxy-pentanoyl-ACP + NADP+  (cytoplasm)
   Genes: HPOK113_RS02275 or HPOK113_RS02970
   MetaNetX MNXR27684

3. 3-methylbutanoyl-ACPmalonyl-[acyl-carrier-protein] C-acyltransferase (decarboxylating), EC 2.3.1.41
   3-methylbutanoyl-ACP,isovaleryl-ACP + H+ + Malonyl-[acyl-carrier protein] => 5-methyl-3-oxo-hexanoyl-ACP + acyl carrier protein + CO2  (cytoplasm)
   Genes: HPOK113_RS01110 and HPOK113_RS02960
   MetaNetX MNXR47561

4. 5-methyl-3-oxo-hexanoyl-ACPNADP+ oxidoreductase, EC 1.1.1.100
   5-methyl-3-oxo-hexanoyl-ACP + H+ + NADPH <=> 5-methyl-3-hydroxy-hexanoyl-ACP + NADP+  (cytoplasm)
   Genes: HPOK113_RS02970 or HPOK113_RS02275
   MetaNetX MNXR27659

5. 5-methyl-3-hydroxy-hexanoyl-ACP hydro-lyase, EC 4.2.1.59
   5-methyl-3-hydroxy-hexanoyl-ACP => 5-methyl-trans-hex-2-enoyl-ACP + H2O  (cytoplasm)
   MetaNetX MNXR27660

6. 5-methyl-trans-hex-2-enoyl-ACPNAD+ oxidoreductase (A-specific), EC 1.3.1.9
   5-methyl-trans-hex-2-enoyl-ACP + H+ + NADH => 5-methyl-hexanoyl-ACP + NAD+  (cytoplasm)
   Genes: HPOK113_RS01075
   MetaNetX MNXR27713

7. 5-methyl-hexanoyl-ACPmalonyl-[acyl-carrier-protein] C-acyltransferase (decarboxylating), EC 2.3.1.41
   5-methyl-hexanoyl-ACP + H+ + Malonyl-[acyl-carrier protein] => 7-methyl-3-oxo-octanoyl-ACP + acyl carrier protein + CO2  (cytoplasm)
   Genes: HPOK113_RS02960 and HPOK113_RS01110
   MetaNetX MNXR47562

8. 7-methyl-3-oxo-octanoyl-ACPNADP+ oxidoreductase, EC 1.1.1.100
   7-methyl-3-oxo-octanoyl-ACP + H+ + NADPH <=> 7-methyl-3-hydroxy-octanoyl-ACP + NADP+  (cytoplasm)
   Genes: HPOK113_RS02275 or HPOK113_RS02970
   MetaNetX MNXR27663

9. 7-methyl-3-hydroxy-octanoyl-ACP hydro-lyase, EC 4.2.1.59
   7-methyl-3-hydroxy-octanoyl-ACP => 7-methyl-trans-oct-2-enoyl-ACP + H2O  (cytoplasm)
   MetaNetX MNXR27664

10. 7-methyl-trans-oct-2-enoyl-ACPNAD+ oxidoreductase (A-specific), EC 1.3.1.9
   7-methyl-trans-oct-2-enoyl-ACP + H+ + NADH => 7-methyl-octanoyl-ACP + NAD+  (cytoplasm)
   Genes: HPOK113_RS01075
   MetaNetX MNXR27714

11. 7-methyl-octanoyl-ACPmalonyl-[acyl-carrier-protein] C-acyltransferase (decarboxylating), EC 2.3.1.41
   7-methyl-octanoyl-ACP + H+ + Malonyl-[acyl-carrier protein] => 9-methyl-3-oxo-decanoyl-ACP + acyl carrier protein + CO2  (cytoplasm)
   Genes: HPOK113_RS02960 and HPOK113_RS01110
   MetaNetX MNXR47563

12. 9-methyl-3-oxo-decanoyl-ACPNADP+ oxidoreductase, EC 1.1.1.100
   9-methyl-3-oxo-decanoyl-ACP + H+ + NADPH <=> 9-methyl-3-hydroxy-decanoyl-ACP + NADP+  (cytoplasm)
   Genes: HPOK113_RS02970 or HPOK113_RS02275
   MetaNetX MNXR27667

13. 9-methyl-3-hydroxy-decanoyl-ACP hydro-lyase, EC 4.2.1.59
   9-methyl-3-hydroxy-decanoyl-ACP => 9-methyl-trans-dec-2-enoyl-ACP + H2O  (cytoplasm)
   MetaNetX MNXR27668

14. 9-methyl-trans-dec-2-enoyl-ACPNAD+ oxidoreductase (A-specific), EC 1.3.1.9
   9-methyl-trans-dec-2-enoyl-ACP + H+ + NADH => 9-methyl-decanoyl-ACP + NAD+  (cytoplasm)
   Genes: HPOK113_RS01075
   MetaNetX MNXR27715

15. 9-methyl-decanoyl-ACPmalonyl-[acyl-carrier-protein] C-acyltransferase (decarboxylating), EC 2.3.1.41
   9-methyl-decanoyl-ACP + H+ + Malonyl-[acyl-carrier protein] => 11-methyl-3-oxo-dodecanoyl-ACP + acyl carrier protein + CO2  (cytoplasm)
   Genes: HPOK113_RS01110 and HPOK113_RS02960
   MetaNetX MNXR47564

16. 11-methyl-3-oxo-dodecanoyl-ACPNADP+ oxidoreductase, EC 1.1.1.100
   11-methyl-3-oxo-dodecanoyl-ACP + H+ + NADPH <=> 11-methyl-3-hydroxy-dodecanoyl-ACP + NADP+  (cytoplasm)
   Genes: HPOK113_RS02275 or HPOK113_RS02970
   MetaNetX MNXR27671

17. 11-methyl-3-hydroxy-dodecanoyl-ACP hydro-lyase, EC 4.2.1.59
   11-methyl-3-hydroxy-dodecanoyl-ACP => 11-methyl-trans-dodec-2-enoyl-ACP + H2O  (cytoplasm)
   MetaNetX MNXR27672

18. 11-methyl-trans-dodec-2-enoyl-ACPNAD+ oxidoreductase (A-specific), EC 1.3.1.9
   11-methyl-trans-dodec-2-enoyl-ACP + H+ + NADH => 11-methyl-dodecanoyl-ACP + NAD+  (cytoplasm)
   Genes: HPOK113_RS01075
   MetaNetX MNXR27716

19. 11-methyl-dodecanoyl-ACPmalonyl-[acyl-carrier-protein] C-acyltransferase (decarboxylating), EC 2.3.1.41
   11-methyl-dodecanoyl-ACP + H+ + Malonyl-[acyl-carrier protein] => 13-methyl-3-oxo-tetra-decanoyl-ACP + acyl carrier protein + CO2  (cytoplasm)
   Genes: HPOK113_RS02960 and HPOK113_RS01110
   MetaNetX MNXR47565

20. 13-methyl-3-oxo-tetra-decanoyl-ACPNADP+ oxidoreductase, EC 1.1.1.100
   13-methyl-3-oxo-tetra-decanoyl-ACP + H+ + NADPH <=> 13-methyl-3-hydroxy-tetra-decanoyl-ACP + NADP+  (cytoplasm)
   Genes: HPOK113_RS02970 or HPOK113_RS02275
   MetaNetX MNXR27675

21. 13-methyl-3-hydroxy-tetra-decanoyl-ACP hydro-lyase, EC 4.2.1.59
   13-methyl-3-hydroxy-tetra-decanoyl-ACP => 13-methyl-trans-tetra-dec-2-enoyl-ACP + H2O  (cytoplasm)
   MetaNetX MNXR27676

22. 13-methyl-trans-tetra-dec-2-enoyl-ACPNAD+ oxidoreductase (A-specific), EC 1.3.1.9
   13-methyl-trans-tetra-dec-2-enoyl-ACP + H+ + NADH => 13-methyl-tetra-decanoyl-ACP + NAD+  (cytoplasm)
   Genes: HPOK113_RS01075
   MetaNetX MNXR27717

23. 13-methyl-tetra-decanoyl-ACPmalonyl-[acyl-carrier-protein] C-acyltransferase (decarboxylating), EC 2.3.1.41
   13-methyl-tetra-decanoyl-ACP + H+ + Malonyl-[acyl-carrier protein] => 15-methyl-3-oxo-hexa-decanoyl-ACP + acyl carrier protein + CO2  (cytoplasm)
   Genes: HPOK113_RS02960 and HPOK113_RS01110
   MetaNetX MNXR47566

24. 15-methyl-3-oxo-hexa-decanoyl-ACPNADP+ oxidoreductase, EC 1.1.1.100
   15-methyl-3-oxo-hexa-decanoyl-ACP + H+ + NADPH <=> 15-methyl-3-hydroxy-hexa-decanoyl-ACP + NADP+  (cytoplasm)
   Genes: HPOK113_RS02275 or HPOK113_RS02970
   MetaNetX MNXR27679

25. 15-methyl-3-hydroxy-hexa-decanoyl-ACP hydro-lyase, EC 4.2.1.59
   15-methyl-3-hydroxy-hexa-decanoyl-ACP => 15-methyl-trans-hexa-dec-2-enoyl-ACP + H2O  (cytoplasm)
   MetaNetX MNXR27680

26. 15-methyl-trans-hexa-dec-2-enoyl-ACPNAD+ oxidoreductase (A-specific), EC 1.3.1.9
   15-methyl-trans-hexa-dec-2-enoyl-ACP + H+ + NADH => 15-methyl-hexa-decanoyl-ACP + NAD+  (cytoplasm)
   Genes: HPOK113_RS01075
   MetaNetX MNXR27718

27. 4-methyl-3-oxo-hexanoyl-ACPmalonyl-[acyl-carrier-protein] C-acyltransferase (decarboxylating), EC 2.3.1.41
   2-methylbutanoyl-ACP,2-methylbutyryl-ACP + H+ + Malonyl-[acyl-carrier protein] => 4-methyl-3-oxo-hexanoyl-ACP + acyl carrier protein + CO2  (cytoplasm)
   Genes: HPOK113_RS02960 and HPOK113_RS01110
   MetaNetX MNXR47554

28. 4-methyl-3-oxo-hexanoyl-ACPNADP+ oxidoreductase, EC 1.1.1.100
   4-methyl-3-oxo-hexanoyl-ACP + H+ + NADPH <=> 4-methyl-3-hydroxy-hexanoyl-ACP + NADP+  (cytoplasm)
   Genes: HPOK113_RS02275 or HPOK113_RS02970
   MetaNetX MNXR27634

29. 4-methyl-3-hydroxy-hexanoyl-ACP hydro-lyase, EC 4.2.1.59
   4-methyl-3-hydroxy-hexanoyl-ACP => 4-methyl-trans-hex-2-enoyl-ACP + H2O  (cytoplasm)
   MetaNetX MNXR27635

30. 4-methyl-trans-hex-2-enoyl-ACPNAD+ oxidoreductase (A-specific), EC 1.3.1.9
   4-methyl-trans-hex-2-enoyl-ACP + H+ + NADH => 4-methyl-hexanoyl-ACP + NAD+  (cytoplasm)
   Genes: HPOK113_RS01075
   MetaNetX MNXR27707

31. 4-methyl-hexanoyl-ACPmalonyl-[acyl-carrier-protein] C-acyltransferase (decarboxylating), EC 2.3.1.41
   4-methyl-hexanoyl-ACP + H+ + Malonyl-[acyl-carrier protein] => 6-methyl-3-oxo-octanoyl-ACP + acyl carrier protein + CO2  (cytoplasm)
   Genes: HPOK113_RS01110 and HPOK113_RS02960
   MetaNetX MNXR47555

32. 6-methyl-3-oxo-octanoyl-ACPNADP+ oxidoreductase, EC 1.1.1.100
   6-methyl-3-oxo-octanoyl-ACP + H+ + NADPH <=> 6-methyl-3-hydroxy-octanoyl-ACP + NADP+  (cytoplasm)
   Genes: HPOK113_RS02970 or HPOK113_RS02275
   MetaNetX MNXR27638

33. 6-methyl-3-hydroxy-octanoyl-ACP hydro-lyase, EC 4.2.1.59
   6-methyl-3-hydroxy-octanoyl-ACP => 6-methyl-trans-oct-2-enoyl-ACP + H2O  (cytoplasm)
   MetaNetX MNXR27639

34. 6-methyl-trans-oct-2-enoyl-ACPNAD+ oxidoreductase (A-specific), EC 1.3.1.9
   6-methyl-trans-oct-2-enoyl-ACP + H+ + NADH => 6-methyl-octanoyl-ACP + NAD+  (cytoplasm)
   Genes: HPOK113_RS01075
   MetaNetX MNXR27708

35. 6-methyl-octanoyl-ACPmalonyl-[acyl-carrier-protein] C-acyltransferase (decarboxylating), EC 2.3.1.41
   6-methyl-octanoyl-ACP + H+ + Malonyl-[acyl-carrier protein] => 8-methyl-3-oxo-decanoyl-ACP + acyl carrier protein + CO2  (cytoplasm)
   Genes: HPOK113_RS02960 and HPOK113_RS01110
   MetaNetX MNXR47556

36. 8-methyl-3-oxo-decanoyl-ACPNADP+ oxidoreductase, EC 1.1.1.100
   8-methyl-3-oxo-decanoyl-ACP + H+ + NADPH <=> 8-methyl-3-hydroxy-decanoyl-ACP + NADP+  (cytoplasm)
   Genes: HPOK113_RS02275 or HPOK113_RS02970
   MetaNetX MNXR27642

37. 8-methyl-3-hydroxy-decanoyl-ACP hydro-lyase, EC 4.2.1.59
   8-methyl-3-hydroxy-decanoyl-ACP => 8-methyl-trans-dec-2-enoyl-ACP + H2O  (cytoplasm)
   MetaNetX MNXR27643

38. 8-methyl-trans-dec-2-enoyl-ACPNAD+ oxidoreductase (A-specific), EC 1.3.1.9
   8-methyl-trans-dec-2-enoyl-ACP + H+ + NADH => 8-methyl-decanoyl-ACP + NAD+  (cytoplasm)
   Genes: HPOK113_RS01075
   MetaNetX MNXR27709

39. 8-methyl-decanoyl-ACPmalonyl-[acyl-carrier-protein] C-acyltransferase (decarboxylating), EC 2.3.1.41
   8-methyl-decanoyl-ACP + H+ + Malonyl-[acyl-carrier protein] => 10-methyl-3-oxo-dodecanoyl-ACP + acyl carrier protein + CO2  (cytoplasm)
   Genes: HPOK113_RS01110 and HPOK113_RS02960
   MetaNetX MNXR47557

40. 10-methyl-3-oxo-dodecanoyl-ACPNADP+ oxidoreductase, EC 1.1.1.100
   10-methyl-3-oxo-dodecanoyl-ACP + H+ + NADPH <=> 10-methyl-3-hydroxy-dodecanoyl-ACP + NADP+  (cytoplasm)
   Genes: HPOK113_RS02970 or HPOK113_RS02275
   MetaNetX MNXR27646

41. 10-methyl-3-hydroxy-dodecanoyl-ACP hydro-lyase, EC 4.2.1.59
   10-methyl-3-hydroxy-dodecanoyl-ACP => 10-methyl-trans-dodec-2-enoyl-ACP + H2O  (cytoplasm)
   MetaNetX MNXR27647

42. 10-methyl-trans-dodec-2-enoyl-ACPNAD+ oxidoreductase (A-specific), EC 1.3.1.9
   10-methyl-trans-dodec-2-enoyl-ACP + H+ + NADH => 10-methyl-dodecanoyl-ACP + NAD+  (cytoplasm)
   Genes: HPOK113_RS01075
   MetaNetX MNXR27710

43. 10-methyl-dodecanoyl-ACPmalonyl-[acyl-carrier-protein] C-acyltransferase (decarboxylating), EC 2.3.1.41
   10-methyl-dodecanoyl-ACP + H+ + Malonyl-[acyl-carrier protein] => 12-methyl-3-oxo-tetra-decanoyl-ACP + acyl carrier protein + CO2  (cytoplasm)
   Genes: HPOK113_RS01110 and HPOK113_RS02960
   MetaNetX MNXR47558

44. 12-methyl-3-oxo-tetra-decanoyl-ACPNADP+ oxidoreductase, EC 1.1.1.100
   12-methyl-3-oxo-tetra-decanoyl-ACP + H+ + NADPH <=> 12-methyl-3-hydroxy-tetra-decanoyl-ACP + NADP+  (cytoplasm)
   Genes: HPOK113_RS02275 or HPOK113_RS02970
   MetaNetX MNXR27650

45. 12-methyl-3-hydroxy-tetra-decanoyl-ACP hydro-lyase, EC 4.2.1.59
   12-methyl-3-hydroxy-tetra-decanoyl-ACP => 12-methyl-trans-tetra-dec-2-enoyl-ACP + H2O  (cytoplasm)
   MetaNetX MNXR27651

46. 12-methyl-trans-tetra-dec-2-enoyl-ACPNAD+ oxidoreductase (A-specific), EC 1.3.1.9
   12-methyl-trans-tetra-dec-2-enoyl-ACP + H+ + NADH => 12-methyl-tetra-decanoyl-ACP + NAD+  (cytoplasm)
   Genes: HPOK113_RS01075
   MetaNetX MNXR27711

47. 12-methyl-tetra-decanoyl-ACPmalonyl-[acyl-carrier-protein] C-acyltransferase (decarboxylating), EC 2.3.1.41
   12-methyl-tetra-decanoyl-ACP + H+ + Malonyl-[acyl-carrier protein] => 14-methyl-3-oxo-hexa-decanoyl-ACP + acyl carrier protein + CO2  (cytoplasm)
   Genes: HPOK113_RS01110 and HPOK113_RS02960
   MetaNetX MNXR47559

48. 14-methyl-3-oxo-hexa-decanoyl-ACPNADP+ oxidoreductase, EC 1.1.1.100
   14-methyl-3-oxo-hexa-decanoyl-ACP + H+ + NADPH <=> 14-methyl-3-hydroxy-hexa-decanoyl-ACP + NADP+  (cytoplasm)
   Genes: HPOK113_RS02970 or HPOK113_RS02275
   MetaNetX MNXR27654

49. 14-methyl-3-hydroxy-hexa-decanoyl-ACP hydro-lyase, EC 4.2.1.59
   14-methyl-3-hydroxy-hexa-decanoyl-ACP => 14-methyl-trans-hexa-dec-2-enoyl-ACP + H2O  (cytoplasm)
   MetaNetX MNXR27655

50. 14-methyl-trans-hexa-dec-2-enoyl-ACPNAD+ oxidoreductase (A-specific), EC 1.3.1.9
   14-methyl-trans-hexa-dec-2-enoyl-ACP + H+ + NADH => 14-methyl-hexa-decanoyl-ACP + NAD+  (cytoplasm)
   Genes: HPOK113_RS01075
   MetaNetX MNXR27712

51. 10-methyl-trans-undec-2-enoyl-ACPNAD+ oxidoreductase (A-specific), EC 1.3.1.9
   10-methyl-trans-undec-2-enoyl-ACP + H+ + NADH => 10-methyl-undecanoyl-ACP + NAD+  (cytoplasm)
   Genes: HPOK113_RS01075
   MetaNetX MNXR27722

52. 10-methyl-undecanoyl-ACPmalonyl-[acyl-carrier-protein] C-acyltransferase (decarboxylating), EC 2.3.1.41
   10-methyl-undecanoyl-ACP + H+ + Malonyl-[acyl-carrier protein] => 12-methyl-3-oxo-tridecanoyl-ACP + acyl carrier protein + CO2  (cytoplasm)
   Genes: HPOK113_RS01110 and HPOK113_RS02960
   MetaNetX MNXR47572

53. 12-methyl-3-oxo-tridecanoyl-ACPNADP+ oxidoreductase, EC 1.1.1.100
   12-methyl-3-oxo-tridecanoyl-ACP + H+ + NADPH <=> 12-methyl-3-hydroxy-tridecanoyl-ACP + NADP+  (cytoplasm)
   Genes: HPOK113_RS02275 or HPOK113_RS02970
   MetaNetX MNXR27700

54. 12-methyl-trans-tridec-2-enoyl-ACPNAD+ oxidoreductase (A-specific), EC 1.3.1.9
   12-methyl-trans-tridec-2-enoyl-ACP + H+ + NADH => 12-methyl-tridecanoyl-ACP + NAD+  (cytoplasm)
   Genes: HPOK113_RS01075
   MetaNetX MNXR27723

55. 12-methyl-tridecanoyl-ACPmalonyl-[acyl-carrier-protein] C-acyltransferase (decarboxylating), EC 2.3.1.41
   12-methyl-tridecanoyl-ACP + H+ + Malonyl-[acyl-carrier protein] => 14-methyl-3-oxo-pentadecanoyl-ACP + acyl carrier protein + CO2  (cytoplasm)
   Genes: HPOK113_RS02960 and HPOK113_RS01110
   MetaNetX MNXR47573

56. 14-methyl-3-oxo-pentadecanoyl-ACPNADP+ oxidoreductase, EC 1.1.1.100
   14-methyl-3-oxo-pentadecanoyl-ACP + H+ + NADPH <=> 14-methyl-3-hydroxy-pentadecanoyl-ACP + NADP+  (cytoplasm)
   Genes: HPOK113_RS02275 or HPOK113_RS02970
   MetaNetX MNXR27704

57. 14-methyl-trans-pentadec-2-enoyl-ACPNAD+ oxidoreductase (A-specific), EC 1.3.1.9
   14-methyl-trans-pentadec-2-enoyl-ACP + H+ + NADH => 14-methyl-pentadecanoyl-ACP + NAD+  (cytoplasm)
   Genes: HPOK113_RS01075
   MetaNetX MNXR27724

58. enoyl-[acyl-carrier-protein] reductase (NADH) (n-C16:0), EC 1.3.1.9
   H+ + NADH + trans-Hexadec-2-enoyl-[acyl-carrier protein] => NAD+ + Palmitoyl-ACP (n-C16:0ACP)  (cytoplasm)
   Genes: HPOK113_RS01075
   MetaNetX MNXR74372

59. 3-oxoacyl-[acyl-carrier-protein] synthase (n-C18:0), EC 2.3.1.41
   H+ + Malonyl-[acyl-carrier protein] + Palmitoyl-ACP (n-C16:0ACP) => 3-Oxooctadecanoyl-[acyl-carrier protein] + acyl carrier protein + CO2  (cytoplasm)
   Genes: HPOK113_RS02960 and HPOK113_RS01110
   MetaNetX MNXR79893

60. 3-oxoacyl-[acyl-carrier-protein] reductase (n-C18:0), EC 1.1.1.100
   3-Oxooctadecanoyl-[acyl-carrier protein] + H+ + NADPH <=> (R)-3-Hydroxyoctadecanoyl-[acyl-carrier protein] + NADP+  (cytoplasm)
   Genes: HPOK113_RS02970 or HPOK113_RS02275
   MetaNetX MNXR27735

61. enoyl-[acyl-carrier-protein] reductase (NADH) (n-C18:0), EC 1.3.1.9
   H+ + NADH + trans-octadec-2-enoyl-[acyl-carrier protein] => NAD+ + Octadecanoyl-ACP (n-C18:0ACP)  (cytoplasm)
   Genes: HPOK113_RS01075
   MetaNetX MNXR27738

62. 4-methyl-trans-pent-2-enoyl-ACPNAD+ oxidoreductase (A-specific), EC 1.3.1.9
   4-methyl-trans-pent-2-enoyl-ACP + H+ + NADH => 4-methyl-pentanoyl-ACP + NAD+  (cytoplasm)
   Genes: HPOK113_RS01075
   MetaNetX MNXR27719

63. 4-methyl-pentanoyl-ACPmalonyl-[acyl-carrier-protein] C-acyltransferase (decarboxylating), EC 2.3.1.41
   4-methyl-pentanoyl-ACP + H+ + Malonyl-[acyl-carrier protein] => 6-methyl-3-oxo-heptanoyl-ACP + acyl carrier protein + CO2  (cytoplasm)
   Genes: HPOK113_RS01110 and HPOK113_RS02960
   MetaNetX MNXR47569

64. 6-methyl-3-oxo-heptanoyl-ACPNADP+ oxidoreductase, EC 1.1.1.100
   6-methyl-3-oxo-heptanoyl-ACP + H+ + NADPH <=> 6-methyl-3-hydroxy-heptanoyl-ACP + NADP+  (cytoplasm)
   Genes: HPOK113_RS02275 or HPOK113_RS02970
   MetaNetX MNXR27688

65. 6-methyl-trans-hept-2-enoyl-ACPNAD+ oxidoreductase (A-specific), EC 1.3.1.9
   6-methyl-trans-hept-2-enoyl-ACP + H+ + NADH => 6-methyl-heptanoyl-ACP + NAD+  (cytoplasm)
   Genes: HPOK113_RS01075
   MetaNetX MNXR27720

66. 6-methyl-heptanoyl-ACPmalonyl-[acyl-carrier-protein] C-acyltransferase (decarboxylating), EC 2.3.1.41
   6-methyl-heptanoyl-ACP + H+ + Malonyl-[acyl-carrier protein] => 8-methyl-3-oxo-nonanoyl-ACP + acyl carrier protein + CO2  (cytoplasm)
   Genes: HPOK113_RS01110 and HPOK113_RS02960
   MetaNetX MNXR47570

67. 8-methyl-3-oxo-nonanoyl-ACPNADP+ oxidoreductase, EC 1.1.1.100
   8-methyl-3-oxo-nonanoyl-ACP + H+ + NADPH <=> 8-methyl-3-hydroxy-nonanoyl-ACP + NADP+  (cytoplasm)
   Genes: HPOK113_RS02275 or HPOK113_RS02970
   MetaNetX MNXR27692

68. 8-methyl-trans-non-2-enoyl-ACPNAD+ oxidoreductase (A-specific), EC 1.3.1.9
   8-methyl-trans-non-2-enoyl-ACP + H+ + NADH => 8-methyl-nonanoyl-ACP + NAD+  (cytoplasm)
   Genes: HPOK113_RS01075
   MetaNetX MNXR27721

69. 8-methyl-nonanoyl-ACPmalonyl-[acyl-carrier-protein] C-acyltransferase (decarboxylating), EC 2.3.1.41
   8-methyl-nonanoyl-ACP + H+ + Malonyl-[acyl-carrier protein] => 10-methyl-3-oxo-undecanoyl-ACP + acyl carrier protein + CO2  (cytoplasm)
   Genes: HPOK113_RS01110 and HPOK113_RS02960
   MetaNetX MNXR47571

70. 10-methyl-3-oxo-undecanoyl-ACPNADP+ oxidoreductase, EC 1.1.1.100
   10-methyl-3-oxo-undecanoyl-ACP + H+ + NADPH <=> 10-methyl-3-hydroxy-undecanoyl-ACP + NADP+  (cytoplasm)
   Genes: HPOK113_RS02275 or HPOK113_RS02970
   MetaNetX MNXR27696

71. Fatty-Acid- Coenzyme A Ligase (Tetradecanoate), EC 6.2.1.3
   ATP + CoA + tetradecanoate (n-C14:0) => AMP + Diphosphate + Tetradecanoyl-CoA (n-C14:0CoA)  (cytoplasm)

72. beta-ketoacyl-ACP synthase, EC 2.3.1.41
   Acetyl-ACP + H+ + Malonyl-[acyl-carrier protein] => acyl carrier protein + Acetoacetyl-ACP + CO2  (cytoplasm)
   Genes: HPOK113_RS01110 and HPOK113_RS02960
   MetaNetX MNXR83172

73. 3-oxoacyl-[acyl-carrier-protein] reductase (n-C4:0), EC 1.1.1.100
   Acetoacetyl-ACP + H+ + NADPH <=> (3R)-3-Hydroxyacyl-[acyl-carrier protein] + NADP+  (cytoplasm)
   Genes: HPOK113_RS02275 or HPOK113_RS02970 or WP_015427731.1
   MetaNetX MNXR74285

74. 3-hydroxyacyl-[acyl-carrier-protein] dehydratase (n-C4:0), EC 4.2.1.59
   (3R)-3-Hydroxyacyl-[acyl-carrier protein] => But-2-enoyl-[acyl-carrier protein] + H2O  (cytoplasm)
   MetaNetX MNXR71008

75. enoyl-[acyl-carrier-protein] reductase (NADH) (n-C4:0), EC 1.3.1.9
   But-2-enoyl-[acyl-carrier protein] + H+ + NADH => Butyryl-ACP (n-C4:0ACP) + NAD+  (cytoplasm)
   Genes: HPOK113_RS01075

76. 3-oxoacyl-[acyl-carrier-protein] synthase (n-C6:0), EC 2.3.1.41
   Butyryl-ACP (n-C4:0ACP) + H+ + Malonyl-[acyl-carrier protein] => 3-Oxohexanoyl-[acyl-carrier protein] + acyl carrier protein + CO2  (cytoplasm)
   Genes: HPOK113_RS01110 and HPOK113_RS02960
   MetaNetX MNXR81385

77. 3-oxoacyl-[acyl-carrier-protein] reductase (n-C6:0), EC 1.1.1.100
   3-Oxohexanoyl-[acyl-carrier protein] + H+ + NADPH <=> (R)-3-Hydroxyhexanoyl-[acyl-carrier protein] + NADP+  (cytoplasm)
   Genes: HPOK113_RS02970 or HPOK113_RS02275 or WP_015427731.1
   MetaNetX MNXR68190

78. 3-hydroxyacyl-[acyl-carrier-protein] dehydratase (n-C6:0), EC 4.2.1.59
   (R)-3-Hydroxyhexanoyl-[acyl-carrier protein] => H2O + trans-Hex-2-enoyl-[acyl-carrier protein]  (cytoplasm)
   MetaNetX MNXR68177

79. enoyl-[acyl-carrier-protein] reductase (NADH) (n-C6:0), EC 1.3.1.9
   H+ + NADH + trans-Hex-2-enoyl-[acyl-carrier protein] => Hexanoyl-ACP (n-C6:0ACP) + NAD+  (cytoplasm)
   Genes: HPOK113_RS01075
   MetaNetX MNXR68780

80. 3-oxoacyl-[acyl-carrier-protein] synthase (n-C8:0), EC 2.3.1.41
   H+ + Hexanoyl-ACP (n-C6:0ACP) + Malonyl-[acyl-carrier protein] => 3-Oxooctanoyl-[acyl-carrier protein] + acyl carrier protein + CO2  (cytoplasm)
   Genes: HPOK113_RS01110 and HPOK113_RS02960
   MetaNetX MNXR81386

81. 3-oxoacyl-[acyl-carrier-protein] reductase (n-C8:0), EC 1.1.1.100
   3-Oxooctanoyl-[acyl-carrier protein] + H+ + NADPH <=> (R)-3-Hydroxyoctanoyl-[acyl-carrier protein] + NADP+  (cytoplasm)
   Genes: HPOK113_RS02970 or HPOK113_RS02275 or WP_015427731.1
   MetaNetX MNXR68191

82. 3-hydroxyacyl-[acyl-carrier-protein] dehydratase (n-C8:0), EC 4.2.1.59
   (R)-3-Hydroxyoctanoyl-[acyl-carrier protein] => H2O + trans-Oct-2-enoyl-[acyl-carrier protein]  (cytoplasm)
   MetaNetX MNXR68178

83. enoyl-[acyl-carrier-protein] reductase (NADH) (n-C8:0), EC 1.3.1.9
   H+ + NADH + trans-Oct-2-enoyl-[acyl-carrier protein] => NAD+ + Octanoyl-ACP (n-C8:0ACP)  (cytoplasm)
   Genes: HPOK113_RS01075
   MetaNetX MNXR68782

84. 3-oxoacyl-[acyl-carrier-protein] synthase (n-C10:0), EC 2.3.1.41
   H+ + Malonyl-[acyl-carrier protein] + Octanoyl-ACP (n-C8:0ACP) => 3-Oxodecanoyl-[acyl-carrier protein] + acyl carrier protein + CO2  (cytoplasm)
   Genes: HPOK113_RS02960 and HPOK113_RS01110
   MetaNetX MNXR81380

85. 3-oxoacyl-[acyl-carrier-protein] reductase (n-C10:0), EC 1.1.1.100
   3-Oxodecanoyl-[acyl-carrier protein] + H+ + NADPH <=> (R)-3-Hydroxydecanoyl-[acyl-carrier protein] + NADP+  (cytoplasm)
   Genes: HPOK113_RS02275 or HPOK113_RS02970 or WP_015427731.1
   MetaNetX MNXR68183

86. 3-hydroxyacyl-[acyl-carrier-protein] dehydratase (n-C10:0), EC 4.2.1.59
   (R)-3-Hydroxydecanoyl-[acyl-carrier protein] => H2O + trans-Dec-2-enoyl-[acyl-carrier protein]  (cytoplasm)
   MetaNetX MNXR68167

87. enoyl-[acyl-carrier-protein] reductase (NADH) (n-C10:0), EC 1.3.1.9
   H+ + NADH + trans-Dec-2-enoyl-[acyl-carrier protein] => Decanoyl-ACP (n-C10:0ACP) + NAD+  (cytoplasm)
   Genes: HPOK113_RS01075
   MetaNetX MNXR68768

88. 3-oxoacyl-[acyl-carrier-protein] synthase (n-C12:0), EC 2.3.1.41
   Decanoyl-ACP (n-C10:0ACP) + H+ + Malonyl-[acyl-carrier protein] => 3-Oxododecanoyl-[acyl-carrier protein] + acyl carrier protein + CO2  (cytoplasm)
   Genes: HPOK113_RS01110 and HPOK113_RS02960
   MetaNetX MNXR81381

89. 3-oxoacyl-[acyl-carrier-protein] reductase (n-C12:0), EC 1.1.1.100
   3-Oxododecanoyl-[acyl-carrier protein] + H+ + NADPH <=> (R)-3-Hydroxydodecanoyl-[acyl-carrier protein] + NADP+  (cytoplasm)
   Genes: HPOK113_RS02970 or HPOK113_RS02275 or WP_015427731.1
   MetaNetX MNXR68184

90. 3-hydroxyacyl-[acyl-carrier-protein] dehydratase (n-C12:0), EC 4.2.1.59
   (R)-3-Hydroxydodecanoyl-[acyl-carrier protein] => H2O + trans-Dodec-2-enoyl-[acyl-carrier protein]  (cytoplasm)
   MetaNetX MNXR68168

91. enoyl-[acyl-carrier-protein] reductase (NADH) (n-C12:0), EC 1.3.1.9
   H+ + NADH + trans-Dodec-2-enoyl-[acyl-carrier protein] => Dodecanoyl-ACP (n-C12:0ACP) + NAD+  (cytoplasm)
   Genes: HPOK113_RS01075
   MetaNetX MNXR68770

92. 3-oxoacyl-[acyl-carrier-protein] synthase (n-C14:0), EC 2.3.1.41
   Dodecanoyl-ACP (n-C12:0ACP) + H+ + Malonyl-[acyl-carrier protein] => 3-Oxotetradecanoyl-[acyl-carrier protein] + acyl carrier protein + CO2  (cytoplasm)
   Genes: HPOK113_RS02960 and HPOK113_RS01110
   MetaNetX MNXR81382

93. 3-oxoacyl-[acyl-carrier-protein] reductase (n-C14:0), EC 1.1.1.100
   3-Oxotetradecanoyl-[acyl-carrier protein] + H+ + NADPH <=> (R)-3-Hydroxytetradecanoyl-[acyl-carrier protein] + NADP+  (cytoplasm)
   Genes: HPOK113_RS02275 or HPOK113_RS02970 or WP_015427731.1
   MetaNetX MNXR68185

94. 3-hydroxyacyl-[acyl-carrier-protein] dehydratase (n-C14:0), EC 4.2.1.59
   (R)-3-Hydroxytetradecanoyl-[acyl-carrier protein] => H2O + trans-Tetradec-2-enoyl-[acyl-carrier protein]  (cytoplasm)
   MetaNetX MNXR68170

95. enoyl-[acyl-carrier-protein] reductase (NADH) (n-C14:0), EC 1.3.1.9
   H+ + NADH + trans-Tetradec-2-enoyl-[acyl-carrier protein] => Myristoyl-ACP (n-C14:0ACP) + NAD+  (cytoplasm)
   Genes: HPOK113_RS01075
   MetaNetX MNXR68773

96. 3-oxoacyl-[acyl-carrier-protein] synthase (n-C16:0), EC 2.3.1.41
   H+ + Malonyl-[acyl-carrier protein] + Myristoyl-ACP (n-C14:0ACP) => 3-Oxohexadecanoyl-[acyl-carrier protein] + acyl carrier protein + CO2  (cytoplasm)
   Genes: HPOK113_RS01110 and HPOK113_RS02960
   MetaNetX MNXR81383

97. 3-oxoacyl-[acyl-carrier-protein] reductase (n-C16:0), EC 1.1.1.100
   3-Oxohexadecanoyl-[acyl-carrier protein] + H+ + NADPH <=> R-3-hydroxypalmitoyl-[acyl-carrier protein] + NADP+  (cytoplasm)
   Genes: HPOK113_RS02970 or HPOK113_RS02275 or WP_015427731.1
   MetaNetX MNXR68186

98. Fatty acid biosynthesis (n-C18:0)
   Acetoacetyl-ACP + 23 H+ + 7 Malonyl-[acyl-carrier protein] + 16 NADPH => 7 acyl carrier protein + 7 CO2 + 8 H2O + 16 NADP+ + Octadecanoyl-ACP (n-C18:0ACP)  (cytoplasm)

99. Fatty Acid Synthase Polyunsaturated Fatty Acid Biosynthesis, EC 2.3.1.85
   3-Oxostearoyl-ACP + H+ + NADPH => 3-Hydroxystearoyl-ACP + NADP+  (cytoplasm)
   Genes: WP_015427731.1
   MetaNetX MNXR68187